Xylene degradation - Serratia fonticola DSM 4576
KEGG pathway sfw00622
Organism: Serratia fonticola DSM 4576 (Prokaryotes > Bacteria > Enterobacteria > Serratia)
The steps and any description are KEGG's general ones. This genome's genes are matched to them by orthology.
Class: Metabolism > Xenobiotics biodegradation and metabolism

[Reactions]
2-Hydroxy-2,4-pentadienoate => 4-Hydroxy-2-oxopentanoate. 2-Hydroxy-2,4-pentadienoate + H2O <=> 4-Hydroxy-2-oxopentanoate (R02601, EC 4.2.1.80). Catalysed by 2-keto-4-pentenoate hydratase: WN53_15175.
4-Hydroxy-2-oxopentanoate => Pyruvate + Acetaldehyde. Acetaldehyde + Pyruvate <=> 4-Hydroxy-2-oxopentanoate (R00750, EC 4.1.3.39). Catalysed by 4-hydroxy 2-oxovalerate aldolase: WN53_15185.
Acetaldehyde <=> Acetyl-CoA. Acetaldehyde + CoA + NAD+ <=> Acetyl-CoA + NADH + H+ (R00228, EC 1.2.1.10). Catalysed by acetaldehyde dehydrogenase: WN53_15180.
2-Hydroxy-5-methyl-cis,cis-muconate <=> 2-Oxo-5-methyl-cis-muconate (R05389, EC 5.3.2.6). Catalysed by 4-oxalocrotonate tautomerase: WN53_06755.
